One subsystem of Path2Models BMID000000140872, a genome-scale metabolic model of Lactobacillus fermentum (strain NBRC 3956 / LMG 18251): 15 reactions and 22 genes.
The model assigns no subsystems; reactions are grouped by the KEGG pathway of their KEGG reaction, so a group may be only a fragment of its pathway. Arrows are two-way because the pipeline did not curate directions.

- H(+) + CoA + (3S)-3-hydroxy-3-methylglutaryl-CoA(5-) <-> acetoacetyl-CoA(4-) + H2O + acetyl-CoA(4-) in the intracellular. acetyl-CoA:acetoacetyl-CoA C-acetyltransferase (thioester-hydrolysing, carboxymethyl-forming) (EC 2.3.3.10, 4.1.3.5), encoded by LAF_0707.
- CoA + acetoacetyl-CoA(4-) <-> 2 acetyl-CoA(4-) in the intracellular. Acetyl-CoA:acetyl-CoA C-acetyltransferase (EC 2.3.1.16, 2.3.1.9), encoded by LAF_0989.
- H(+) + pyruvate + D-glyceraldehyde 3-phosphate <-> CO(2) + 1-deoxy-D-xylulose 5-phosphate(2-) in the intracellular. 1-Deoxy-D-xylulose-5-phosphate pyruvate-lyase (carboxylating) (EC 2.2.1.7), encoded by LAF_1005 or MetaCyc_GJ2S_1050_MONOMER or MetaCyc_GJ2S_1701_MONOMER.
- H(+) + CO(2) + ADP + Isopentenyl diphosphate + phosphate <-> ATP + (R)-Mevalonate-5-diphosphate in the intracellular. ATP:(R)-5-diphosphomevalonate carboxy-lyase (adding ATP; isopentenyl-diphosphate-forming) (EC 4.1.1.33), encoded by LAF_1193 or MetaCyc_GJ2S_1240_MONOMER.
- (R)-Mevalonate-5-diphosphate + ADP <-> H(+) + ATP + (R)-5-phosphonatomevalonate(3-) in the intracellular. ATP:(R)-5-phosphomevalonate phosphotransferase (EC 2.7.4.2), encoded by LAF_1194 or MetaCyc_GJ2S_1241_MONOMER.
- H(+) + (R)-5-phosphonatomevalonate(3-) + ADP <-> ATP + (R)-mevalonate in the intracellular. ATP:(R)-mevalonate 5-phosphotransferase (EC 2.7.1.36), encoded by LAF_1192 or MetaCyc_GJ2S_1239_MONOMER.
- 2 H(+) + 2 NADH(2-) + (3S)-3-hydroxy-3-methylglutaryl-CoA(5-) <-> CoA + (R)-mevalonate + 2 NAD(+) in the intracellular. (R)-Mevalonate:NAD+ oxidoreductase (CoA-acetylating) (EC 1.1.1.88), encoded by LAF_0181 or MetaCyc_GJ2S_191_MONOMER.
- 2 H(+) + (3S)-3-hydroxy-3-methylglutaryl-CoA(5-) + 2 NADPH <-> CoA + (R)-mevalonate + 2 NADP(+) in the intracellular. (R)-Mevalonate:NADP+ oxidoreductase (CoA acylating) (EC 1.1.1.34), encoded by LAF_0181 or MetaCyc_GJ2S_191_MONOMER.
- H(+) + 4-CDP-2-C-methyl-D-erythritol 2-phosphate + ADP <-> 4-CDP-2-C-methyl-D-erythritol(2-) + ATP in the intracellular. ATP:4-(Cytidine 5'-diphospho)-2-C-methyl-D-erythritol 2-phosphotransferase (EC 2.7.1.148), encoded by LAF_0190 or MetaCyc_GJ2S_200_MONOMER.
- Dimethylallyl diphosphate <-> Isopentenyl diphosphate in the intracellular. Isopentenyl-diphosphate delta3-delta2-isomerase (EC 5.3.3.2), encoded by LAF_1195 or MetaCyc_GJ2S_1242_MONOMER.
- Dimethylallyl diphosphate + Isopentenyl diphosphate <-> Geranyl diphosphate + diphosphate(3-) in the intracellular. GPPSYN-RXN (EC 2.5.1.1, 2.5.1.10, 2.5.1.29), encoded by LAF_1260 or MetaCyc_GJ2S_1307_MONOMER.
- Geranyl diphosphate + Isopentenyl diphosphate <-> diphosphate(3-) + Farnesyl diphosphate in the intracellular. Geranyl-diphosphate:isopentenyl-diphosphate geranyltrans-transferase (EC 2.5.1.1, 2.5.1.10, 2.5.1.29), encoded by LAF_1260 or MetaCyc_GJ2S_1307_MONOMER.
- Farnesyl diphosphate + 8 Isopentenyl diphosphate <-> 8 diphosphate(3-) + Undecaprenyl diphosphate in the intracellular. (2E,6E)-farnesyl-diphosphate:isopentenyl-diphosphate cistransferase (adding 8 isopentenyl units) (EC 2.5.1.31), encoded by LAF_0718 or MetaCyc_GJ2S_763_MONOMER.
- Farnesyl diphosphate + Isopentenyl diphosphate <-> diphosphate(3-) + Geranylgeranyl diphosphate in the intracellular. trans,trans-Farnesyl-diphosphate:isopentenyl-diphosphate farnesyltranstransferase (EC 2.5.1.29), encoded by LAF_1260.
- Farnesyl diphosphate + 4 Isopentenyl diphosphate <-> 4 diphosphate(3-) + all-trans-Heptaprenyl diphosphate in the intracellular. (2E,6E)-farnesyl-diphosphate:isopentenyl-diphosphate farnesyltranstransferase (adding 4 isopentenyl units) (EC 2.5.1.30), encoded by LAF_1101.

Genes: LAF_0989, LAF_0707, LAF_1005, MetaCyc_GJ2S_1050_MONOMER, MetaCyc_GJ2S_1701_MONOMER, LAF_0190, MetaCyc_GJ2S_200_MONOMER, LAF_1192, MetaCyc_GJ2S_1239_MONOMER, LAF_0181, MetaCyc_GJ2S_191_MONOMER, LAF_1195, MetaCyc_GJ2S_1242_MONOMER, LAF_1193, MetaCyc_GJ2S_1240_MONOMER, LAF_1194, MetaCyc_GJ2S_1241_MONOMER, LAF_1260, MetaCyc_GJ2S_1307_MONOMER, LAF_0718, MetaCyc_GJ2S_763_MONOMER, LAF_1101

Subsystem: Terpenoid backbone biosynthesis